One subsystem of Path2Models BMID000000142140, a genome-scale metabolic model of Dactylococcopsis salina PCC 8305: 1 reaction and 4 genes.
The model assigns no subsystems; reactions are grouped by the KEGG pathway of their KEGG reaction, so a group may be only a fragment of its pathway. Arrows are two-way because the pipeline did not curate directions.

- H(+) + malonyl-CoA(5-) + ADP + phosphate <=> acetyl-CoA(4-) + ATP + bicarbonate in the intracellular. Acetyl-CoA:carbon-dioxide ligase (ADP-forming) (EC 6.4.1.2), encoded by Dacsa_0826 or Dacsa_1735 or Dacsa_2181 or Dacsa_2806.

Subsystem: Tetracycline biosynthesis